Pathway: Microbial metabolism in diverse environments - Lactococcus lactis subsp. cremoris A76
KEGG pathway llr01120
Organism: Lactococcus lactis subsp. cremoris A76 (Prokaryotes > Bacteria > Bacilli > Lactococcus)
Genes are placed on KEGG's reference pathway by orthology. The organism may not use every step.
Class: Pathway map

## Pentose phosphate pathway, oxidative phase, glucose-6P => ribulose-5P (module M00006, complete in this genome)
(1) beta-D-Glucose 6-phosphate <=> D-Glucono-1,5-lactone 6-phosphate. beta-D-Glucose 6-phosphate + NADP+ <=> D-Glucono-1,5-lactone 6-phosphate + NADPH + H+ (R02736, EC 1.1.1.363, 1.1.1.49). Catalysed by glucose-6-phosphate 1-dehydrogenase: llh_12940. Alternatively: beta-D-Glucose 6-phosphate + NAD+ <=> D-Glucono-1,5-lactone 6-phosphate + NADH + H+ (R10907, EC 1.1.1.363). Catalysed by glucose-6-phosphate 1-dehydrogenase: llh_12940.
(2) D-Glucono-1,5-lactone 6-phosphate <=> 6-Phospho-D-gluconate. D-Glucono-1,5-lactone 6-phosphate + H2O <=> 6-Phospho-D-gluconate (R02035, EC 3.1.1.31). Catalysed by 6-phosphogluconolactonase: llh_12475.
(3) 6-Phospho-D-gluconate <=> D-Ribulose 5-phosphate. 6-Phospho-D-gluconate + NADP+ <=> D-Ribulose 5-phosphate + CO2 + NADPH + H+ (R01528, EC 1.1.1.44). Catalysed by 6-phosphogluconate dehydrogenase: llh_12675, llh_9890. Alternatively: 6-Phospho-D-gluconate + NAD+ <=> D-Ribulose 5-phosphate + CO2 + NADH + H+ (R10221, EC 1.1.1.343). Catalysed by 6-phosphogluconate dehydrogenase: llh_12675, llh_9890.

## Phosphate acetyltransferase-acetate kinase pathway, acetyl-CoA => acetate (module M00579, complete in this genome)
(1) Acetyl-CoA <=> Acetyl phosphate. Acetyl-CoA + Orthophosphate <=> CoA + Acetyl phosphate (R00230, EC 2.3.1.8). Catalysed by phosphate acetyltransferase: llh_4145.
(2) Acetyl phosphate <=> Acetate. ATP + Acetate <=> ADP + Acetyl phosphate (R00315, EC 2.7.2.1). Catalysed by acetate kinase: llh_11615, llh_11620.

## Pentose phosphate pathway (Pentose phosphate cycle) (module M00004, partly present)
(1) beta-D-Glucose 6-phosphate <=> D-Glucono-1,5-lactone 6-phosphate. Reaction R02736 (llh_12940), as in step 1 of module M00006. Alternatively: Reaction R10907 (llh_12940), as in step 1 of module M00006.
(2) D-Glucono-1,5-lactone 6-phosphate <=> 6-Phospho-D-gluconate. Reaction R02035 (llh_12475), as in step 2 of module M00006.
(3) 6-Phospho-D-gluconate <=> D-Ribulose 5-phosphate. Reaction R01528 (llh_12675, llh_9890), as in step 3 of module M00006. Alternatively: Reaction R10221 (llh_12675, llh_9890), as in step 3 of module M00006.
(4) D-Ribulose 5-phosphate <=> D-Xylulose 5-phosphate (R01529, EC 5.1.3.1). Catalysed by ribulose-phosphate 3-epimerase: llh_11095, llh_4820.
(5) From the product of step 3: D-Ribulose 5-phosphate <=> D-Ribose 5-phosphate. D-Ribose 5-phosphate <=> D-Ribulose 5-phosphate (R01056, EC 5.3.1.6). Catalysed by ribose 5-phosphate isomerase A: llh_12995; ribose 5-phosphate isomerase B: llh_4825.
(6) D-Ribose 5-phosphate + D-Xylulose 5-phosphate <=> Sedoheptulose 7-phosphate + D-Glyceraldehyde 3-phosphate. Sedoheptulose 7-phosphate + D-Glyceraldehyde 3-phosphate <=> D-Ribose 5-phosphate + D-Xylulose 5-phosphate (R01641, EC 2.2.1.1). Catalysed by transketolase: llh_4370.
(7) Sedoheptulose 7-phosphate + D-Glyceraldehyde 3-phosphate <=> D-Erythrose 4-phosphate + D-Fructose 6-phosphate. Reaction R08575. No gene is listed for this step.
(8) D-Erythrose 4-phosphate + D-Xylulose 5-phosphate <=> D-Fructose 6-phosphate + D-Glyceraldehyde 3-phosphate. D-Fructose 6-phosphate + D-Glyceraldehyde 3-phosphate <=> D-Erythrose 4-phosphate + D-Xylulose 5-phosphate (R01067, EC 2.2.1.1). Catalysed by transketolase: llh_4370.
(9) D-Fructose 6-phosphate <=> alpha-D-Glucose 6-phosphate. alpha-D-Glucose 6-phosphate <=> D-Fructose 6-phosphate (R13199, EC 5.3.1.9). Catalysed by glucose-6-phosphate isomerase: llh_12570.
(10) alpha-D-Glucose 6-phosphate <=> beta-D-Glucose 6-phosphate (R02739, EC 5.3.1.9). Catalysed by glucose-6-phosphate isomerase: llh_12570.

## Reductive pentose phosphate cycle (Calvin cycle) (module M00165, partly present)
(1) CO2 + D-Ribulose 1,5-bisphosphate <=> 3-Phospho-D-glycerate. Reaction R00024. No gene is listed for this step.
(2) 3-Phospho-D-glycerate <=> 3-Phospho-D-glyceroyl phosphate. ATP + 3-Phospho-D-glycerate <=> ADP + 3-Phospho-D-glyceroyl phosphate (R01512, EC 2.7.2.3). Catalysed by phosphoglycerate kinase: llh_1455.
(3) 3-Phospho-D-glyceroyl phosphate <=> D-Glyceraldehyde 3-phosphate. D-Glyceraldehyde 3-phosphate + Orthophosphate + NAD+ <=> 3-Phospho-D-glyceroyl phosphate + NADH + H+ (R01061, EC 1.2.1.12). Catalysed by glyceraldehyde 3-phosphate dehydrogenase (phosphorylating): llh_10220, llh_13075.
(4) D-Glyceraldehyde 3-phosphate <=> Glycerone phosphate (R01015, EC 5.3.1.1). Catalysed by triosephosphate isomerase (TIM): llh_6260.
(5) D-Glyceraldehyde 3-phosphate + Glycerone phosphate <=> D-Fructose 1,6-bisphosphate. D-Fructose 1,6-bisphosphate <=> Glycerone phosphate + D-Glyceraldehyde 3-phosphate (R01068, EC 4.1.2.13). Catalysed by fructose-bisphosphate aldolase, class II: llh_10990.
(6) D-Fructose 1,6-bisphosphate <=> D-Fructose 6-phosphate. D-Fructose 1,6-bisphosphate + H2O <=> D-Fructose 6-phosphate + Orthophosphate (R00762, EC 3.1.3.11). Catalysed by fructose-1,6-bisphosphatase III: llh_1515.
(7) D-Fructose 6-phosphate + D-Glyceraldehyde 3-phosphate <=> D-Erythrose 4-phosphate + D-Xylulose 5-phosphate. Reaction R01067 (llh_4370), as in step 8 of module M00004.
(8) D-Erythrose 4-phosphate + Glycerone phosphate <=> Sedoheptulose 1,7-bisphosphate. Sedoheptulose 1,7-bisphosphate <=> Glycerone phosphate + D-Erythrose 4-phosphate (R01829, EC 4.1.2.13). Catalysed by fructose-bisphosphate aldolase, class II: llh_10990.
(9) From the product of step 7: D-Erythrose 4-phosphate + D-Fructose 6-phosphate <=> Sedoheptulose 7-phosphate + D-Glyceraldehyde 3-phosphate. Reaction R08575. No gene is listed for this step.
(10) From the product of step 8: Sedoheptulose 1,7-bisphosphate <=> Sedoheptulose 7-phosphate. Reaction R01845. No gene is listed for this step.
(11) Sedoheptulose 7-phosphate + D-Glyceraldehyde 3-phosphate <=> D-Ribose 5-phosphate + D-Xylulose 5-phosphate. Reaction R01641 (llh_4370), as in step 6 of module M00004.
(12) D-Ribose 5-phosphate <=> D-Ribulose 5-phosphate. Reaction R01056 (llh_12995, llh_4825), as in step 5 of module M00004.
(13) From the product of step 11: D-Xylulose 5-phosphate <=> D-Ribulose 5-phosphate. Reaction R01529 (llh_11095, llh_4820), as in step 4 of module M00004.
(14) D-Ribulose 5-phosphate <=> D-Ribulose 1,5-bisphosphate. Reaction R01523. No gene is listed for this step.

## Semi-phosphorylative Entner-Doudoroff pathway, gluconate => glycerate-3P (module M00308, partly present)
(1) D-Gluconic acid <=> 2-Dehydro-3-deoxy-D-gluconate. Reaction R01538. No gene is listed for this step.
(2) 2-Dehydro-3-deoxy-D-gluconate <=> 2-Dehydro-3-deoxy-6-phospho-D-gluconate. ATP + 2-Dehydro-3-deoxy-D-gluconate <=> ADP + 2-Dehydro-3-deoxy-6-phospho-D-gluconate (R01541, EC 2.7.1.45). Catalysed by 2-dehydro-3-deoxygluconokinase: llh_4345.
(3) 2-Dehydro-3-deoxy-6-phospho-D-gluconate <=> D-Glyceraldehyde 3-phosphate + Pyruvate (R05605, EC 4.1.2.14). Catalysed by 2-dehydro-3-deoxyphosphogluconate aldolase / (4S)-4-hydroxy-2-oxoglutarate aldolase: llh_4350.
(4) D-Glyceraldehyde 3-phosphate <=> 3-Phospho-D-glyceroyl phosphate. Reaction R01061 (llh_10220, llh_13075), as in step 3 of module M00165.
(5) 3-Phospho-D-glyceroyl phosphate <=> 3-Phospho-D-glycerate. Reaction R01512 (llh_1455), as in step 2 of module M00165.

## Further reactions
  Acetyl-CoA <=> Malonyl-CoA. ATP + Acetyl-CoA + HCO3- <=> ADP + Orthophosphate + Malonyl-CoA (R00742, EC 6.4.1.2). Catalysed by acetyl-CoA carboxylase, biotin carboxylase subunit: llh_8920; acetyl-CoA carboxylase carboxyl transferase subunit alpha: llh_8910; acetyl-CoA carboxylase carboxyl transferase subunit beta: llh_8915; acetyl-CoA carboxylase biotin carboxyl carrier protein: llh_8930.
  Acetoacetyl-CoA <=> Acetyl-CoA. 2 Acetyl-CoA <=> CoA + Acetoacetyl-CoA (R00238, EC 2.3.1.9). Catalysed by acetyl-CoA C-acetyltransferase: llh_4675.
  Catechol <=> 2-Hydroxymuconate semialdehyde. Catechol + Oxygen <=> 2-Hydroxymuconate semialdehyde (R00816, EC 1.13.11.2). Catalysed by catechol 2,3-dioxygenase: llh_8115.
  2-Hydroxymuconate <=> gamma-Oxalocrotonate (R03966, EC 5.3.2.6). Catalysed by 4-oxalocrotonate tautomerase: llh_10145.
  Acetaldehyde <=> Acetyl-CoA. Acetaldehyde + CoA + NAD+ <=> Acetyl-CoA + NADH + H+ (R00228, EC 1.2.1.10). Catalysed by acetaldehyde dehydrogenase / alcohol dehydrogenase: llh_12485.
  4-Methylcatechol <=> 2-Hydroxy-5-methyl-cis,cis-muconic semialdehyde. 4-Methylcatechol + Oxygen <=> 2-Hydroxy-5-methyl-cis,cis-muconic semialdehyde (R05295, EC 1.13.11.2). Catalysed by catechol 2,3-dioxygenase: llh_8115.
  2-Hydroxy-5-methyl-cis,cis-muconate <=> 2-Oxo-5-methyl-cis-muconate (R05389, EC 5.3.2.6). Catalysed by 4-oxalocrotonate tautomerase: llh_10145.
  Acetyl-CoA <=> Pyruvate. 2 Reduced ferredoxin + Acetyl-CoA + CO2 + 2 H+ <=> 2 Oxidized ferredoxin + Pyruvate + CoA (R01196, EC 1.2.7.1). Catalysed by pyruvate-ferredoxin/flavodoxin oxidoreductase: llh_2480.
  Acetyl-CoA <=> Pyruvate. Pyruvate + CoA + Oxidized flavodoxin <=> Acetyl-CoA + CO2 + Reduced flavodoxin (R10866, EC 1.2.8.1). Catalysed by pyruvate-ferredoxin/flavodoxin oxidoreductase: llh_2480.
  Pyruvate <=> Oxaloacetate. ATP + Pyruvate + HCO3- <=> ADP + Orthophosphate + Oxaloacetate (R00344, EC 6.4.1.1). Catalysed by pyruvate carboxylase: llh_9640.
  2-Oxoglutarate <=> Isocitrate. Isocitrate + NADP+ <=> 2-Oxoglutarate + CO2 + NADPH + H+ (R00267, EC 1.1.1.42). Catalysed by isocitrate dehydrogenase: llh_9610.
  Isocitrate <=> cis-Aconitate. Isocitrate <=> cis-Aconitate + H2O (R01900, EC 4.2.1.3). Catalysed by aconitate hydratase: llh_9620.
  cis-Aconitate <=> Citrate. Citrate <=> cis-Aconitate + H2O (R01325, EC 4.2.1.3). Catalysed by aconitate hydratase: llh_9620.
  Oxaloacetate + Acetyl-CoA <=> Citrate. Citrate + CoA <=> Acetyl-CoA + H2O + Oxaloacetate (R00351, EC 2.3.3.1, 2.3.3.5). Catalysed by citrate synthase: llh_9625.
  Isocitrate <=> Oxalosuccinate. Isocitrate + NADP+ <=> Oxalosuccinate + NADPH + H+ (R01899, EC 1.1.1.42). Catalysed by isocitrate dehydrogenase: llh_9610.
  Oxalosuccinate <=> 2-Oxoglutarate. Oxalosuccinate <=> 2-Oxoglutarate + CO2 (R00268, EC 1.1.1.42). Catalysed by isocitrate dehydrogenase: llh_9610.
  2-Oxoglutarate <=> L-Glutamate. L-Glutamate + NADP+ + H2O <=> 2-Oxoglutarate + Ammonia + NADPH + H+ (R00248, EC 1.4.1.13). Catalysed by glutamate synthase (NADPH) large chain: llh_7120; glutamate synthase (NADPH) small chain: llh_7115.
  Glycine <=> L-Serine. 5,10-Methylenetetrahydrofolate + Glycine + H2O <=> Tetrahydrofolate + L-Serine (R00945, EC 2.1.2.1). Catalysed by glycine hydroxymethyltransferase: llh_10030.
  D-Glycerate <=> 2-Phospho-D-glycerate. D-Glycerate + ATP <=> 2-Phospho-D-glycerate + ADP (R08572, EC 2.7.1.165). Catalysed by glycerate 2-kinase: llh_8415.
  2-Phospho-D-glycerate <=> Phosphoenolpyruvate. 2-Phospho-D-glycerate <=> Phosphoenolpyruvate + H2O (R00658, EC 4.2.1.11). Catalysed by enolase 1/2/3: llh_9770.
  Formate + Tetrahydrofolate <=> 10-Formyltetrahydrofolate. Tetrahydrofolate + Formate + ATP <=> ADP + Orthophosphate + 10-Formyltetrahydrofolate (R00943, EC 6.3.4.3). Catalysed by formate--tetrahydrofolate ligase: llh_7960.
  10-Formyltetrahydrofolate <=> 5,10-Methenyltetrahydrofolate. 5,10-Methenyltetrahydrofolate + H2O <=> 10-Formyltetrahydrofolate + H+ (R01655, EC 3.5.4.9). Catalysed by methylenetetrahydrofolate dehydrogenase (NADP+) / methenyltetrahydrofolate cyclohydrolase: llh_8435.
  5,10-Methenyltetrahydrofolate <=> 5,10-Methylenetetrahydrofolate. 5,10-Methylenetetrahydrofolate + NADP+ <=> 5,10-Methenyltetrahydrofolate + NADPH (R01220, EC 1.5.1.5). Catalysed by methylenetetrahydrofolate dehydrogenase (NADP+) / methenyltetrahydrofolate cyclohydrolase: llh_8435.
  5,10-Methylenetetrahydrofolate <=> 5-Methyltetrahydrofolate. 5-Methyltetrahydrofolate + NAD+ <=> 5,10-Methylenetetrahydrofolate + NADH + H+ (R07168, EC 1.5.1.54). Catalysed by methylenetetrahydrofolate reductase (NADH): llh_6915.
  L-Aspartate <=> 4-Phospho-L-aspartate. ATP + L-Aspartate <=> ADP + 4-Phospho-L-aspartate (R00480, EC 2.7.2.4). Catalysed by aspartate kinase: llh_9155.
  4-Phospho-L-aspartate <=> L-Aspartate 4-semialdehyde. L-Aspartate 4-semialdehyde + Orthophosphate + NADP+ <=> 4-Phospho-L-aspartate + NADPH + H+ (R02291, EC 1.2.1.11). Catalysed by aspartate-semialdehyde dehydrogenase: llh_4385.
  Ascorbate <=> L-Ascorbate 6-phosphate. Protein N(pi)-phospho-L-histidine + Ascorbate <=> Protein histidine + L-Ascorbate 6-phosphate (R07671, EC 2.7.1.194). Catalysed by ascorbate PTS system EIIB component: llh_4360; ascorbate PTS system EIIC component: llh_4365.
  D-Galacturonate <=> D-Tagaturonate (R01983, EC 5.3.1.12). Catalysed by glucuronate isomerase: llh_4340.
  D-Fructose 6-phosphate <=> D-Fructose 1,6-bisphosphate. ATP + D-Fructose 6-phosphate <=> ADP + D-Fructose 1,6-bisphosphate (R00756, EC 2.7.1.11). Catalysed by 6-phosphofructokinase 1: llh_7320.
  (Z)-But-2-ene-1,2,3-tricarboxylate <=> (2S,3R)-3-Hydroxybutane-1,2,3-tricarboxylate. (2S,3R)-3-Hydroxybutane-1,2,3-tricarboxylate <=> (Z)-But-2-ene-1,2,3-tricarboxylate + H2O (R04425, EC 4.2.1.99). Catalysed by aconitate hydratase A / 2-methylisocitrate dehydratase: llh_9620.
  Pyruvate <=> Phosphoenolpyruvate. ATP + Pyruvate <=> ADP + Phosphoenolpyruvate (R00200, EC 2.7.1.40). Catalysed by pyruvate kinase: llh_7315.
  Pyruvate <=> Acetyl-CoA. Pyruvate + CoA + NAD+ <=> Acetyl-CoA + CO2 + NADH + H+ (R00209, EC 1.2.1.104). Catalysed by pyruvate dehydrogenase E1 component subunit alpha: llh_0210; pyruvate dehydrogenase E1 component subunit beta: llh_0205; dihydrolipoyl dehydrogenase: llh_0195; pyruvate dehydrogenase E2 component (dihydrolipoyllysine-residue acetyltransferase): llh_0200.
  Pyruvate <=> Acetyl-CoA. Acetyl-CoA + Formate <=> CoA + Pyruvate (R00212, EC 2.3.1.54). Catalysed by formate C-acetyltransferase: llh_9665.
  L-Glutamate <=> L-Glutamine. 2 L-Glutamate + NADP+ <=> L-Glutamine + 2-Oxoglutarate + NADPH + H+ (R00114, EC 1.4.1.13). Catalysed by glutamate synthase (NADPH) large chain: llh_7120; glutamate synthase (NADPH) small chain: llh_7115.
  2-Oxoglutarate <=> Succinyl-CoA. 2-Oxoglutarate + CoA + NAD+ <=> Succinyl-CoA + CO2 + NADH + H+ (R08549, EC 1.2.1.105). Catalysed by dihydrolipoyl dehydrogenase: llh_0195.
  L-Glutamate <=> 4-Aminobutanoate. L-Glutamate <=> 4-Aminobutanoate + CO2 (R00261, EC 4.1.1.15). Catalysed by glutamate decarboxylase: llh_7145.
  3-Phospho-D-glycerate <=> 3-Phosphonooxypyruvate. 3-Phospho-D-glycerate + NAD+ <=> 3-Phosphonooxypyruvate + NADH + H+ (R01513, EC 1.1.1.95). Catalysed by D-3-phosphoglycerate dehydrogenase / 2-oxoglutarate reductase: llh_10015.
  D-Ribose 5-phosphate <=> 5-Phospho-alpha-D-ribose 1-diphosphate. ATP + D-Ribose 5-phosphate <=> AMP + 5-Phospho-alpha-D-ribose 1-diphosphate (R01049, EC 2.7.6.1). Catalysed by ribose-phosphate pyrophosphokinase: llh_2800, llh_8695.
  L-Serine <=> O-Acetyl-L-serine. L-Serine + Acetyl-CoA <=> O-Acetyl-L-serine + CoA (R00586, EC 2.3.1.30). Catalysed by serine O-acetyltransferase: llh_2820.
  Hydrogen sulfide + O-Acetyl-L-serine <=> Acetate + L-Cysteine. O-Acetyl-L-serine + Hydrogen sulfide <=> L-Cysteine + Acetate (R00897, EC 2.5.1.47). Catalysed by cysteine synthase: llh_10335, llh_8900.
  L-Serine <=> 5,10-Methylenetetrahydromethanopterin. L-Serine + 5,6,7,8-Tetrahydromethanopterin <=> 5,10-Methylenetetrahydromethanopterin + Glycine + H2O (R09099, EC 2.1.2.1). Catalysed by glycine hydroxymethyltransferase: llh_10030.
  2-Phospho-D-glycerate <=> 3-Phospho-D-glycerate (R01518, EC 5.4.2.11). Catalysed by 2,3-bisphosphoglycerate-dependent phosphoglycerate mutase: llh_1975, llh_3905.
  alpha-D-Glucose 6-phosphate <=> beta-D-Fructose 6-phosphate (R02740, EC 5.3.1.9). Catalysed by glucose-6-phosphate isomerase: llh_12570.
  2,3-Dihydroxytoluene <=> 2-Hydroxy-6-keto-2,4-heptadienoate. 2,3-Dihydroxytoluene + Oxygen <=> 2-Hydroxy-6-keto-2,4-heptadienoate (R04089, EC 1.13.11.2). Catalysed by catechol 2,3-dioxygenase: llh_8115.
  D-Gluconic acid <=> 6-Phospho-D-gluconate. ATP + D-Gluconic acid <=> ADP + 6-Phospho-D-gluconate (R01737, EC 2.7.1.12). Catalysed by gluconokinase: llh_12670.
  L-Aspartate 4-semialdehyde <=> (2S,4S)-4-Hydroxy-2,3,4,5-tetrahydrodipicolinate. L-Aspartate 4-semialdehyde + Pyruvate <=> (2S,4S)-4-Hydroxy-2,3,4,5-tetrahydrodipicolinate + H2O (R10147, EC 4.3.3.7). Catalysed by 4-hydroxy-tetrahydrodipicolinate synthase: llh_4395.
  Ammonia <=> L-Glutamine. ATP + L-Glutamate + Ammonia <=> ADP + Orthophosphate + L-Glutamine (R00253, EC 6.3.1.2). Catalysed by glutamine synthetase: llh_12860.
  Acrylic acid <=> Acrylamide. Acrylic acid + Ammonia <=> Acrylamide + H2O (R05551, EC 3.5.1.4). Catalysed by amidase: llh_1055.
  3'-Phosphoadenylyl sulfate <=> Adenylyl sulfate. 3'-Phosphoadenylyl sulfate + H2O <=> Adenylyl sulfate + Orthophosphate (R00508, EC 3.1.3.7). Catalysed by bifunctional oligoribonuclease and PAP phosphatase NrnA: llh_9190.
  O-Succinyl-L-homoserine + Hydrogen sulfide <=> L-Homocysteine + Succinate (R01288, EC 2.5.1.48). Catalysed by cystathionine gamma-synthase: llh_11050.
  Carbamoyl phosphate <=> Ammonia + CO2. ATP + Ammonia + HCO3- <=> ADP + Carbamoyl phosphate + H2O (R00150, EC 2.7.2.2). Catalysed by carbamate kinase: llh_11735, llh_11740.
  D-Glucose 1-phosphate <=> UDP-glucose. UTP + D-Glucose 1-phosphate <=> Diphosphate + UDP-glucose (R00289, EC 2.7.7.9). Catalysed by UTP--glucose-1-phosphate uridylyltransferase: llh_7345.
  UDP-glucose <=> UDP-glucuronate. UDP-glucose + H2O + 2 NAD+ <=> UDP-glucuronate + 2 NADH + 2 H+ (R00286, EC 1.1.1.22). Catalysed by UDPglucose 6-dehydrogenase: llh_0455, llh_7840.
  O-Phospho-L-serine <=> L-Serine. O-Phospho-L-serine + H2O <=> L-Serine + Orthophosphate (R00582, EC 3.1.3.3). Catalysed by phosphoserine phosphatase: llh_10010.
  (R)-Lactate <=> Pyruvate. (R)-Lactate + NAD+ <=> Pyruvate + NADH + H+ (R00704, EC 1.1.1.28). Catalysed by D-lactate dehydrogenase (quinone): llh_13730, dld2 (llh_14085).
  Ethanol <=> Acetaldehyde. Ethanol + NAD+ <=> Acetaldehyde + NADH + H+ (R00754, EC 1.1.1.1). Catalysed by acetaldehyde dehydrogenase / alcohol dehydrogenase: llh_12485; alcohol dehydrogenase, propanol-preferring: llh_3100.
  D-Fructose 1-phosphate <=> Glycerone phosphate. D-Fructose 1-phosphate <=> Glycerone phosphate + D-Glyceraldehyde (R02568, EC 4.1.2.13). Catalysed by fructose-bisphosphate aldolase, class II: llh_10990.
  D-Glucose 1-phosphate <=> alpha-D-Glucose. D-Glucose 1-phosphate + H2O <=> alpha-D-Glucose + Orthophosphate (R00947, EC 3.1.3.10). Catalysed by glucose-1-phosphatase: llh_0700.
  alpha-D-Glucose <=> beta-D-Glucose (R01602, EC 5.1.3.3). Catalysed by aldose 1-epimerase: llh_11350, llh_5075.
  beta-D-Glucose <=> beta-D-Glucose 6-phosphate. ATP + beta-D-Glucose <=> ADP + beta-D-Glucose 6-phosphate (R01600, EC 2.7.1.2). Catalysed by glucokinase: llh_11680.
  alpha-D-Glucose <=> alpha-D-Glucose 6-phosphate. ATP + alpha-D-Glucose <=> ADP + alpha-D-Glucose 6-phosphate (R01786, EC 2.7.1.2). Catalysed by glucokinase: llh_11680.
  Butanal <=> Butanoyl-CoA. Butanal + CoA + NAD+ <=> Butanoyl-CoA + NADH + H+ (R01172, EC 1.2.1.10). Catalysed by acetaldehyde dehydrogenase / alcohol dehydrogenase: llh_12485.
  Benzoyl phosphate <=> Benzoate. Benzoyl phosphate + H2O <=> Benzoate + Orthophosphate (R01421, EC 3.6.1.7). Catalysed by acylphosphatase: llh_10005.
  D-Glucuronate <=> D-Fructuronate (R01482, EC 5.3.1.12). Catalysed by glucuronate isomerase: llh_4340.
  L-Homoserine <=> O-Phospho-L-homoserine. ATP + L-Homoserine <=> ADP + O-Phospho-L-homoserine (R01771, EC 2.7.1.39). Catalysed by homoserine kinase: llh_6440.
  O-Phospho-L-homoserine <=> L-Threonine. O-Phospho-L-homoserine + H2O <=> L-Threonine + Orthophosphate (R01466, EC 4.2.3.1). Catalysed by threonine synthase: llh_12220.
  L-Homoserine <=> L-Aspartate 4-semialdehyde. L-Homoserine + NAD+ <=> L-Aspartate 4-semialdehyde + NADH + H+ (R01773, EC 1.1.1.3). Catalysed by homoserine dehydrogenase: llh_6435.
  L-Homoserine <=> L-Aspartate 4-semialdehyde. L-Homoserine + NADP+ <=> L-Aspartate 4-semialdehyde + NADPH + H+ (R01775, EC 1.1.1.3). Catalysed by homoserine dehydrogenase: llh_6435.
  (S)-Lactate <=> Pyruvate. (S)-Lactate + NAD+ <=> Pyruvate + NADH + H+ (R00703, EC 1.1.1.27). Catalysed by L-lactate dehydrogenase: llh_10480, llh_2195, llh_6230, llh_7310.
  (S)-Lactate <=> (S)-Malate. (S)-Malate <=> (S)-Lactate + CO2 (R11074, EC 4.1.1.101). Catalysed by malolactic enzyme: llh_8140, llh_8145.
  D-Mannonate <=> D-Fructuronate. D-Mannonate + NAD+ <=> D-Fructuronate + NADH + H+ (R02454, EC 1.1.1.57). Catalysed by fructuronate reductase: llh_4315.
  meso-2,6-Diaminoheptanedioate <=> L-Lysine. meso-2,6-Diaminoheptanedioate <=> L-Lysine + CO2 (R00451, EC 4.1.1.20). Catalysed by diaminopimelate decarboxylase: llh_7105.
  2-Carboxy-2,5-dihydro-5-oxofuran-2-acetate <=> 2-Oxo-2,3-dihydrofuran-5-acetate. 2-Carboxy-2,5-dihydro-5-oxofuran-2-acetate <=> 2-Oxo-2,3-dihydrofuran-5-acetate + CO2 (R03470, EC 4.1.1.44). Catalysed by 4-carboxymuconolactone decarboxylase: llh_11315, llh_4895.
  D-Allose 6-phosphate <=> D-Allulose 6-phosphate (R09030, EC 5.3.1.6). Catalysed by ribose 5-phosphate isomerase B: llh_4825.
  O-Phospho-L-serine <=> 3-Phosphonooxypyruvate. O-Phospho-L-serine + 2-Oxoglutarate <=> 3-Phosphonooxypyruvate + L-Glutamate (R04173, EC 2.6.1.52). Catalysed by phosphoserine aminotransferase: llh_10020.
  2,3,4,5-Tetrahydrodipicolinate <=> (2S,4S)-4-Hydroxy-2,3,4,5-tetrahydrodipicolinate. 2,3,4,5-Tetrahydrodipicolinate + NAD+ + H2O <=> (2S,4S)-4-Hydroxy-2,3,4,5-tetrahydrodipicolinate + NADH + H+ (R04198, EC 1.17.1.8). Catalysed by 4-hydroxy-tetrahydrodipicolinate reductase: llh_4725.
  2,3,4,5-Tetrahydrodipicolinate <=> (2S,4S)-4-Hydroxy-2,3,4,5-tetrahydrodipicolinate. 2,3,4,5-Tetrahydrodipicolinate + NADP+ + H2O <=> (2S,4S)-4-Hydroxy-2,3,4,5-tetrahydrodipicolinate + NADPH + H+ (R04199, EC 1.17.1.8). Catalysed by 4-hydroxy-tetrahydrodipicolinate reductase: llh_4725.
  2,3,4,5-Tetrahydrodipicolinate <=> N-Succinyl-2-L-amino-6-oxoheptanedioate. Succinyl-CoA + 2,3,4,5-Tetrahydrodipicolinate + H2O <=> CoA + N-Succinyl-2-L-amino-6-oxoheptanedioate (R04365, EC 2.3.1.117). Catalysed by 2,3,4,5-tetrahydropyridine-2,6-dicarboxylate N-succinyltransferase: llh_1630.
  N-Succinyl-LL-2,6-diaminoheptanedioate <=> N-Succinyl-2-L-amino-6-oxoheptanedioate. N-Succinyl-LL-2,6-diaminoheptanedioate + 2-Oxoglutarate <=> N-Succinyl-2-L-amino-6-oxoheptanedioate + L-Glutamate (R04475, EC 2.6.1.17). Catalysed by acetylornithine/N-succinyldiaminopimelate aminotransferase: llh_8780.
  3-Sulfocatechol <=> 2-Hydroxymuconate. 3-Sulfocatechol + Oxygen + H2O <=> 2-Hydroxymuconate + Sulfite (R07795, EC 1.13.11.2). Catalysed by catechol 2,3-dioxygenase: llh_8115.
  trans-3-Chloro-2-propene-1-ol <=> trans-3-Chloroallyl aldehyde. trans-3-Chloro-2-propene-1-ol + NAD+ <=> trans-3-Chloroallyl aldehyde + NADH + H+ (R05233, EC 1.1.1.1). Catalysed by acetaldehyde dehydrogenase / alcohol dehydrogenase: llh_12485; alcohol dehydrogenase, propanol-preferring: llh_3100.
  cis-3-Chloro-2-propene-1-ol <=> cis-3-Chloroallyl aldehyde. cis-3-Chloro-2-propene-1-ol + NAD+ <=> cis-3-Chloroallyl aldehyde + NADH + H+ (R05234, EC 1.1.1.1). Catalysed by acetaldehyde dehydrogenase / alcohol dehydrogenase: llh_12485; alcohol dehydrogenase, propanol-preferring: llh_3100.
  3-Vinylcatechol <=> 2-Hydroxy-6-oxoocta-2,4,7-trienoate. 3-Vinylcatechol + Oxygen <=> 2-Hydroxy-6-oxoocta-2,4,7-trienoate (R05404, EC 1.13.11.2). Catalysed by catechol 2,3-dioxygenase: llh_8115.
  4-Chlorocatechol <=> 5-Chloro-2-hydroxymuconic semialdehyde. 4-Chlorocatechol + Oxygen <=> 5-Chloro-2-hydroxymuconic semialdehyde (R05406, EC 1.13.11.2). Catalysed by catechol 2,3-dioxygenase: llh_8115.
  D-Mannonate <=> 2-Dehydro-3-deoxy-D-gluconate. D-Mannonate <=> 2-Dehydro-3-deoxy-D-gluconate + H2O (R05606, EC 4.2.1.8). Catalysed by mannonate dehydratase: llh_4320.
  1-Hydroxymethylnaphthalene <=> 1-Naphthaldehyde. 1-Hydroxymethylnaphthalene + NAD+ <=> 1-Naphthaldehyde + NADH + H+ (R06917, EC 1.1.1.1). Catalysed by acetaldehyde dehydrogenase / alcohol dehydrogenase: llh_12485; alcohol dehydrogenase, propanol-preferring: llh_3100.
  (2-Naphthyl)methanol <=> 2-Naphthaldehyde. (2-Naphthyl)methanol + NAD+ <=> 2-Naphthaldehyde + NADH + H+ (R06927, EC 1.1.1.1). Catalysed by acetaldehyde dehydrogenase / alcohol dehydrogenase: llh_12485; alcohol dehydrogenase, propanol-preferring: llh_3100.
  2-Phenylacetamide <=> Phenylacetic acid. 2-Phenylacetamide + H2O <=> Phenylacetic acid + Ammonia (R02540, EC 3.5.1.4). Catalysed by amidase: llh_1055.
  Benzamide <=> Benzoate. Benzamide + H2O <=> Benzoate + Ammonia (R05590, EC 3.5.1.4). Catalysed by amidase: llh_1055.

## Modules complete in this genome
  Pentose phosphate pathway, oxidative phase, glucose-6P => ribulose-5P (M00006)
  Phosphate acetyltransferase-acetate kinase pathway, acetyl-CoA => acetate (M00579)
